Lysine biosynthesis in an organism or community that the file does not name
Subsystem of 1496.32061.PATRIC.KEGGprot.bhi (csbl/cdifficile_diet_interactions), a genome-scale metabolic model of an organism or community that the file does not name. It holds 12 reactions and 36 genes.
The model file names no subsystems; reactions are grouped by the subsystem or pathway that their identifiers have in BiGG, VMH, KEGG or MetaCyc, so a group may be only a fragment of its pathway.
Gene identifiers with a prefix, such as jeh:EJN90_09380, appear to be sequence matches in KEGG and can belong to other species.

1. N-Succinyl-LL-2,6-diaminoheptanedioate amidohydrolase, EC 3.5.1.18
   N-Succinyl-L-2,6-diaminopimelate + H2O ⇌ Succinate + LL-2,6-Diaminopimelate  (cytosol)
   Genes: jeh:EJN90_09380 or puf:UFO1_1051 or tli:Tlie_0019 or cdc:CD196_1852 or cdc:CD196_0307 or pub:SAR11_0462 or plx:CW734_04390 or bsj:UP17_02535 or lacy:A4V08_35160 or cdc:CD196_0152

2. DAPE, EC 5.1.1.7
   LL-2,6-Diaminopimelate ⇌ meso-2,6-Diaminopimelate  (cytosol)
   Genes: cdc:CD196_2430

3. DAP-decarboxylase, EC 4.1.1.20
   meso-2,6-Diaminopimelate + H+ → CO2 + L-Lysine  (cytosol)
   Genes: caer:CSV91_01285 or cdc:CD196_1917 or cdc:CD196_1728

4. Udp-N-Acetylmuramoyl-L-Alanyl-D-Glutamate:(L)-Meso-2,6-Diaminoheptanedioate Gamma-Ligase (Adp-Forming), EC 6.3.2.13
   UDP-N-acetylmuramoyl-L-alanyl-D-glutamate + ATP + meso-2,6-Diaminopimelate → UDP-N-acetylmuramoyl-L-alanyl-D-gamma-glutamyl-meso-2-6-diaminopimelate + ADP + Phosphate + H+  (cytosol)
   Genes: smur:BWP33_05770 or cdc:CD196_2505

5. UDP-N-acetylmuramoyl-L-alanyl-D-glutamyl-meso-2,6-diaminopimeloyl-D-alanyl-D-alanine synthetase, EC 6.3.2.10, 6.3.2.15
   ATP + Ala-Ala + UDP-N-acetylmuramoyl-L-alanyl-D-gamma-glutamyl-meso-2-6-diaminopimelate ⇌ ADP + Phosphate + UDP-N-acetylmuramoyl-L-alanyl-D-glutamyl-6-carboxy-L-lysyl-D-alanyl- D-alanine + H+  (cytosol)
   Genes: dsf:UWK_01734 or thu:AC731_011185 or halk:CUU95_12670 or cdc:CD196_2496

6. N6-Acetyl-LL-2,6-diaminoheptanedioate amidohydrolase, EC 3.5.1.47
   N-acetyl-LL-2,6-diaminopimelate + H2O ⇌ LL-2,6-Diaminopimelate + Acetate  (cytosol)
   Genes: cdf:CD630_32210 or mpz:Marpi_0578

7. 2-Aminoadipic Aminotransferase, EC 2.6.1.39
   L-2-Aminoadipate + 2-Oxoglutarate ⇌ L-Glutamate + 2-Oxoadipate  (cytosol)
   Genes: cdrk:B9W14_12950 or cdc:CD196_2268 or cdc:CD196_3478 or dgi:Desgi_0526 or aoe:Clos_1183 or mas:Mahau_2250 or roc:HF520_02675 or dai:Desaci_2415 or cck:Ccar_08480

8. N-Succinyl-L-2,6-Diaminoheptanedioate:2-Oxoglutarate Amino-Transferase, EC 2.6.1.17
   2-Oxoglutarate + N-Succinyl-L-2,6-diaminopimelate ⇌ L-Glutamate + N-Succinyl-L-2-amino-6-oxopimelate  (cytosol)
   Genes: cdc:CD196_1901

9. Succinyl-Coa:2,3,4,5-Tetrahydropyridine-2,6-Dicarboxylate N-Succinyltransferase, EC 2.3.1.117
   H2O + Succinyl-CoA + tetrahydrodipicolinate ⇌ N-Succinyl-L-2-amino-6-oxopimelate + CoA  (cytosol)
   Genes: cdc:CD196_3041

10. (S)-2,3,4,5-tetrahydropyridine-2,6-dicarboxylate:NAD(P)+ oxidoreductase, EC 1.3.1.26
   tetrahydrodipicolinate + NAD ⇌ Dihydrodipicolinate + NADH + H+  (cytosol)
   Genes: cdc:CD196_3040 or cdf:CD630_32290

11. (S)-2,3,4,5-tetrahydropyridine-2,6-dicarboxylate:NAD(P)+ oxidoreductase, EC 1.3.1.26
   NADP + tetrahydrodipicolinate ⇌ NADPH + H+ + Dihydrodipicolinate  (cytosol)
   Genes: cdc:CD196_3040 or cdf:CD630_32290

12. Homocitrate Synthase, EC 2.3.3.14, 4.1.3.21
   H2O + Acetyl-CoA + 2-Oxoglutarate → Homocitrate + CoA + H+  (cytosol)
   Genes: cdc:CD196_0781

Genes: dsf:UWK_01734, thu:AC731_011185, halk:CUU95_12670, cdc:CD196_2496, jeh:EJN90_09380, puf:UFO1_1051, tli:Tlie_0019, cdc:CD196_1852, cdc:CD196_0307, pub:SAR11_0462, plx:CW734_04390, bsj:UP17_02535, lacy:A4V08_35160, cdc:CD196_0152, cdrk:B9W14_12950, cdc:CD196_2268, cdc:CD196_3478, dgi:Desgi_0526, aoe:Clos_1183, mas:Mahau_2250, roc:HF520_02675, dai:Desaci_2415, cck:Ccar_08480, caer:CSV91_01285, cdc:CD196_1917, cdc:CD196_1728, cdc:CD196_3040, cdf:CD630_32290, cdc:CD196_0781, cdc:CD196_3041, cdc:CD196_2430, cdf:CD630_32210, mpz:Marpi_0578, cdc:CD196_1901, smur:BWP33_05770, cdc:CD196_2505